# Degradation of aromatic compounds - Yamadazyma tenuis
KEGG pathway cten01220
Organism: Yamadazyma tenuis (Eukaryotes > Fungi > Ascomycetes > Pichiomycetes)
Projected from a reference pathway through KEGG orthologs, so not all of it need apply to this organism.
Class: Pathway map

Microorganisms are known to be capable of degrading diverse chemical substances including man-made chemicals in the environment that are mostly aromatic compounds. This diagram illustrates combination patterns of reaction modules for biodegradation of aromatic compounds, consisting of three main types of ring dihydroxylation modules, followed by meta- or ortho-cleavage modules, together with an optional preprocessing module for converting methyl group to carboxyl group on the aromatic ring.

Reactions:
  6-Hydroxyhexanoic acid => Adipate semialdehyde. 6-Hydroxyhexanoic acid + NADP+ <=> Adipate semialdehyde + NADPH + H+ (R05231, EC 1.1.1.2). Catalysed by alcohol dehydrogenase (NADP+): PSN45_000414 (18247758), ADH6_1 (18249266), PSN45_005212 (18249776), ADH6_2 (18250504).
  1-Hydroxymethylnaphthalene => 1-Naphthaldehyde. 1-Hydroxymethylnaphthalene + NAD+ <=> 1-Naphthaldehyde + NADH + H+ (R06917, EC 1.1.1.1). Catalysed by S-(hydroxymethyl)glutathione dehydrogenase / alcohol dehydrogenase: FDH3 (18246724); alcohol dehydrogenase, propanol-preferring: ADH2 (18250614), PSN45_000840 (90981680).
  (2-Naphthyl)methanol => 2-Naphthaldehyde. (2-Naphthyl)methanol + NAD+ <=> 2-Naphthaldehyde + NADH + H+ (R06927, EC 1.1.1.1). Catalysed by S-(hydroxymethyl)glutathione dehydrogenase / alcohol dehydrogenase: FDH3; alcohol dehydrogenase, propanol-preferring: ADH2, PSN45_000840.
